One subsystem of 360107.7 (emmamglass/ProbioticsAndWomensHealth), a genome-scale metabolic model of Campylobacter hominis ATCC BAA-381: 39 reactions and 11 genes.
The model file names no subsystems; reactions are grouped by the subsystem or pathway that their identifiers have in BiGG, VMH, KEGG or MetaCyc, so a group may be only a fragment of its pathway.
The model names genes by KEGG entries, such as cha:CHAB381_0780. These are probably homologs, not this organism's own genes.

reaction | equation | compartment | EC | gene rule | PMID
C-acyltransferase(decarboxylating, oxoacyl- and enoyl-reducing) | Myristoyl-ACP + NAD <-> (2E)-Tetradecenoyl-[acp] + NADH + 2 H+ | cytosol | 1.3.1.9, 2.3.1.86 | cha:CHAB381_0780 | -
C-acyltransferase(decarboxylating, oxoacyl- and enoyl-reducing and | NADP + Myristoyl-ACP <-> NADPH + 2 H+ + (2E)-Tetradecenoyl-[acp] | cytosol | 1.3.1.10, 2.3.1.85 | cha:CHAB381_0780 | -
Fatty-Acid Synthase | HMA <-> H2O + (2E)-Tetradecenoyl-[acp] | cytosol | 2.3.1.85, 2.3.1.86, 4.2.1.59 | cha:CHAB381_1355 | -
ACCOACr | ATP + Acetyl-CoA + H2CO3 -> Malonyl-CoA + ADP + Phosphate + H+ | cytosol | 6.4.1.2 | cha:CHAB381_1553 or cha:CHAB381_0537 or cha:CHAB381_0228 or cha:CHAB381_1554 or cha:CHAB381_1156 | -
FabD | H+ + Malonyl-CoA + ACP <-> CoA + Malonyl-acyl-carrierprotein- | cytosol | 2.3.1.39, 2.3.1.85, 2.3.1.86 | cha:CHAB381_0697 | -
3-oxo-hexanoyl-[acyl-carrier protein] synthase | Malonyl-acyl-carrierprotein- + Butyryl-ACP <-> CO2 + 3-Oxohexanoyl-[acp] + ACP | cytosol | 2.3.1.179, 2.3.1.180, 2.3.1.41 | cha:CHAB381_0229 | -
3-Hydroxyhexanoyl-[Acyl-Carrier Protein] Reductase | D-3-Hydroxyhexanoyl-[acp] + NADP <-> 3-Oxohexanoyl-[acp] + NADPH | cytosol | 1.1.1.100, 2.3.1.85, 2.3.1.86 | cha:CHAB381_0231 or pmx:PERMA_1399 | -
3-oxoacyl-[acyl-carrier-protein] synthase | Myristoyl-ACP + Malonyl-acyl-carrierprotein- <-> CO2 + 3-oxohexadecanoyl-acp + ACP | cytosol | 2.3.1.179, 2.3.1.180, 2.3.1.41 | cha:CHAB381_0229 | -
(3R)-3-Hydroxypalmitoyl-[acyl-carrier-protein]:NADP+ oxidoreductase | R-3-hydroxypalmitoyl-acyl-carrierprotein- + NADP + 2 H+ <-> 3-oxohexadecanoyl-acp + NADPH | cytosol | 1.1.1.100, 2.3.1.85, 2.3.1.86 | cha:CHAB381_0231 or pmx:PERMA_1399 | -
3-oxo-decanoyl-[acyl-carrier protein] synthase | Octanoyl-ACP + Malonyl-acyl-carrierprotein- <-> CO2 + 3-oxodecanoyl-acp + ACP | cytosol | 2.3.1.179, 2.3.1.180, 2.3.1.41 | cha:CHAB381_0229 | -
(3R)-3-Hydroxydecanoyl-[acyl-carrier-protein]:NADP+ oxidoreductase | (R)-3-Hydroxydecanoyl-[acyl-carrier protein] + NADP <-> 3-oxodecanoyl-acp + NADPH + H+ | cytosol | 1.1.1.100, 2.3.1.85, 2.3.1.86 | cha:CHAB381_0231 or pmx:PERMA_1399 | -
Beta-Ketoacyl-Acp Synthetase | Dodecanoyl-ACP + Malonyl-acyl-carrierprotein- <-> CO2 + 3-oxotetradecanoyl-acp + ACP | cytosol | 2.3.1.179, 2.3.1.180, 2.3.1.41 | cha:CHAB381_0229 | -
3-Oxo-Meristoyl-[Acyl-Carrier Protein] Reductase | HMA + NADP <-> 3-oxotetradecanoyl-acp + NADPH | cytosol | 1.1.1.100, 2.3.1.85, 2.3.1.86 | cha:CHAB381_0231 or pmx:PERMA_1399 | -
3-oxo-octanoyl-[acyl-carrier protein] synthase | H+ + Hexanoyl-ACP + Malonyl-acyl-carrierprotein- <-> CO2 + 3-oxooctanoyl-acp + ACP | cytosol | 2.3.1.179, 2.3.1.180, 2.3.1.41 | cha:CHAB381_0229 | -
(3R)-3-Hydroxyoctanoyl-[acyl-carrier-protein]:NADP+ oxidoreductase | (R)-3-Hydroxyoctanoyl-[acyl-carrier protein] + NADP <-> 3-oxooctanoyl-acp + NADPH + H+ | cytosol | 1.1.1.100, 2.3.1.85, 2.3.1.86 | cha:CHAB381_0231 or pmx:PERMA_1399 | -
Acetoacetyl-[Acyl-Carrier Protein] Synthase | Acetyl-ACP + Malonyl-acyl-carrierprotein- <-> CO2 + Acetoacetyl-ACP + ACP | cytosol | 2.3.1.179, 2.3.1.180, 2.3.1.41 | cha:CHAB381_0229 | -
(3R)-3-Hydroxybutanoyl-[acyl-carrier protein]:NADP+ oxidoreductase | (R)-3-Hydroxybutanoyl-[acyl-carrier protein] + NADP <-> Acetoacetyl-ACP + NADPH | cytosol | 1.1.1.100, 2.3.1.85, 2.3.1.86 | cha:CHAB381_0231 or pmx:PERMA_1399 | -
3-oxo-dodecanoyl-[acyl-carrier protein] synthase | Decanoyl-ACP + Malonyl-acyl-carrierprotein- <-> CO2 + 3-oxododecanoyl-acp + ACP | cytosol | 2.3.1.179, 2.3.1.180, 2.3.1.41 | cha:CHAB381_0229 | -
3-Oxo-Dodecanoyl-[Acyl-Carrier Protein] Reductase | D-3-Hydroxydodecanoyl-[acp] + NADP <-> 3-oxododecanoyl-acp + NADPH | cytosol | 1.1.1.100, 2.3.1.85, 2.3.1.86 | cha:CHAB381_0231 or pmx:PERMA_1399 | -
3-Oxoacyl-[Acyl-Carrier-Protein] Synthase Homolog | H+ + hexadecanoyl-acp + Malonyl-acyl-carrierprotein- <-> 3-Oxostearoyl-[acp] + CO2 + ACP | cytosol | 2.3.1.-, 2.3.1.179, 2.3.1.41 | cha:CHAB381_0229 | -
acetyl-CoA:[acyl-carrier-protein] S-acetyltransferase | Acetyl-CoA + ACP <-> CoA + Acetyl-ACP | cytosol | 2.3.1.179, 2.3.1.180, 2.3.1.38 | - | -
Fatty-Acid Synthase | (R)-3-Hydroxyoctanoyl-[acyl-carrier protein] <-> H2O + (2E)-Octenoyl-[acp] | cytosol | 2.3.1.85, 2.3.1.86, 4.2.1.58 | cha:CHAB381_1355 | -
Enoyl-[Acyl-Carrier-Protein] Reductase (Nadph) (N-C8:0) | (2E)-Octenoyl-[acp] + NADPH + H+ <-> Octanoyl-ACP + NADP | cytosol | 1.3.1.10, 1.3.1.39, 2.3.1.85 | cha:CHAB381_0780 | -
Trans Oct-2-Enoyl-[Acp] Reductase | NAD + Octanoyl-ACP <-> NADH + H+ + (2E)-Octenoyl-[acp] | cytosol | 1.3.1.9, 2.3.1.86 | cha:CHAB381_0780 | -
Fatty-Acid Synthase | D-3-Hydroxyhexanoyl-[acp] <-> H2O + (2E)-Hexenoyl-[acp] | cytosol | 2.3.1.85, 2.3.1.86, 4.2.1.58 | cha:CHAB381_1355 | -
Enoyl-[Acyl-Carrier-Protein] Reductase (Nadph) (N-C6:0) | (2E)-Hexenoyl-[acp] + NADPH + H+ <-> Hexanoyl-ACP + NADP | cytosol | 1.3.1.10, 1.3.1.39, 2.3.1.85 | cha:CHAB381_0780 | -
Trans Hex-2-Enoyl-[Acp]-Reductase | NAD + Hexanoyl-ACP <-> NADH + H+ + (2E)-Hexenoyl-[acp] | cytosol | 1.3.1.9, 2.3.1.86 | cha:CHAB381_0780 | -
Fatty-Acid Synthase | (R)-3-Hydroxydecanoyl-[acyl-carrier protein] <-> H2O + H+ + (2E)-Decenoyl-[acp] | cytosol | 2.3.1.85, 2.3.1.86, 4.2.1.58 | cha:CHAB381_1355 | -
2enoyl-acp reductase (c10:0) | Decanoyl-ACP + NAD <-> (2E)-Decenoyl-[acp] + NADH + 2 H+ | cytosol | 1.3.1.9, 2.3.1.86 | cha:CHAB381_0780 | -
Enoyl-[Acyl-Carrier-Protein] Reductase (Nadph) (N-C10:0) | NADPH + 2 H+ + (2E)-Decenoyl-[acp] <-> NADP + Decanoyl-ACP | cytosol | 1.3.1.10, 2.3.1.85 | cha:CHAB381_0780 | -
Crotonoyl-[Acyl-Carrier-Protein] Hydratase | (R)-3-Hydroxybutanoyl-[acyl-carrier protein] <-> H2O + But-2-enoyl-[acyl-carrier protein] | cytosol | 4.2.1.58 | cha:CHAB381_1355 | -
2enoyl-acp reductase (c4:0) | NAD + Butyryl-ACP <-> NADH + But-2-enoyl-[acyl-carrier protein] + 2 H+ | cytosol | 1.3.1.9, 2.3.1.86 | cha:CHAB381_0780 | -
Enoyl-[Acyl-Carrier-Protein] Reductase (Nadph) (N-C4:0) | NADPH + 2 H+ + But-2-enoyl-[acyl-carrier protein] <-> NADP + Butyryl-ACP | cytosol | 1.3.1.10 | cha:CHAB381_0780 | -
Fatty-Acid Synthase | D-3-Hydroxydodecanoyl-[acp] <-> H2O + (2E)-Dodecenoyl-[acp] | cytosol | 2.3.1.85, 2.3.1.86, 4.2.1.58 | cha:CHAB381_1355 | -
Trans Dodec-2-Enoyl-[Acp] Reductase | Dodecanoyl-ACP + NAD <-> (2E)-Dodecenoyl-[acp] + NADH + 2 H+ | cytosol | 1.3.1.9, 2.3.1.86 | cha:CHAB381_0780 | -
Enoyl-[Acyl-Carrier-Protein] Reductase (Nadph) (N-C12:0) | NADPH + 2 H+ + (2E)-Dodecenoyl-[acp] <-> NADP + Dodecanoyl-ACP | cytosol | 1.3.1.10, 1.3.1.39, 2.3.1.85 | cha:CHAB381_0780 | -
Fatty-Acid Synthase | 2 H+ + R-3-hydroxypalmitoyl-acyl-carrierprotein- <-> H2O + (2E)-Hexadecenoyl-[acp] | cytosol | 2.3.1.85, 2.3.1.86, 4.2.1.61 | cha:CHAB381_1355 | -
Hexadecanoyl-[Acyl-Carrier Protein:Malonyl-Coa | NADPH + (2E)-Hexadecenoyl-[acp] + H+ <-> NADP + hexadecanoyl-acp | cytosol | 1.3.1.10, 2.3.1.85 | cha:CHAB381_0780 | -
2enoyl-acp reductase (c16:0) | NAD + hexadecanoyl-acp <-> NADH + H+ + (2E)-Hexadecenoyl-[acp] | cytosol | 1.3.1.9, 2.3.1.86 | cha:CHAB381_0780 | -

Genes: cha:CHAB381_0780, cha:CHAB381_1553, cha:CHAB381_0537, cha:CHAB381_0228, cha:CHAB381_1554, cha:CHAB381_1156, cha:CHAB381_0231, pmx:PERMA_1399, cha:CHAB381_1355, cha:CHAB381_0229, cha:CHAB381_0697

Subsystem: Fatty acid biosynthesis